1408283.5 (emmamglass/PATHGENN): Inositol phosphate metabolism
Organism: Clostridium botulinum CDC_1436
4 reactions and 3 genes.
The model file names no subsystems; reactions are grouped by the subsystem or pathway that their identifiers have in BiGG, VMH, KEGG or MetaCyc, so a group may be only a fragment of its pathway.
Gene identifiers with a prefix, such as cbi:CLJ_B2208, appear to be sequence matches in KEGG and can belong to other species.

1. scyllo-inositol:NADP+ oxidoreductase (rxn16801_c), EC 1.1.1.-, 1.1.1.371
   scyllo-Inositol + NADP <-> 2-Inosose + NADPH + H+  (cytosol)
   Genes: cbi:CLJ_B2208

2. D-Chiro-Inositol:Nad+ Oxidoreductase (rxn16798_c), EC 1.1.1.18, 1.1.1.369
   (+)-chiro-inositol + NAD <-> (2R,3R,4S,5S,6R)-2,3,4,5,6-pentahydroxycyclohexanone + NADH + H+  (cytosol)
   Genes: arf:AR1Y2_2785

3. 1D-myo-Inositol 1-phosphate phosphohydrolase (rxn30897_c), EC 3.1.3.25
   Inositol 1-phosphate + H2O -> Phosphate + L-Inositol  (cytosol)
   Genes: top:TOPB45_0628

4. 1D-myo-Inositol 4-phosphate phosphohydrolase (rxn28169_c), EC 3.1.3.25
   Inositol 4-phosphate + H2O -> Phosphate + L-Inositol  (cytosol)
   Genes: top:TOPB45_0628

Genes: cbi:CLJ_B2208, arf:AR1Y2_2785, top:TOPB45_0628